Cardiolipin Biosynthesis CL(16:0/16:1(9Z)/18:2(9Z,12Z)/20:3(5Z,8Z,11Z)) (SMP0083512, PW084530)

Organism: Caenorhabditis elegans
Category: Metabolic

Reactions and transport:
1. NADH + Dihydroxyacetone phosphate + Hydrogen Ion => NAD + Glycerol 3-phosphate; enzyme: Glycerol-3-phosphate dehydrogenase [NAD(+)], cytoplasmic (gpdh-2)
2. Palmityl-CoA + Glycerol 3-phosphate => Coenzyme A + LPA(16:0/0:0); enzyme: Probable glycerol-3-phosphate acyltransferase, mitochondrial (acl-6)
3. LPA(16:0/0:0) + Palmitoleyl-CoA => Coenzyme A + PA(16:0/16:1(9Z)); enzyme: Putative 1-acyl-sn-glycerol-3-phosphate acyltransferase acl-1 (acl-1)
4. Transport: PA(16:0/16:1(9Z)) [Mitochondrial Outer Membrane] => PA(16:0/16:1(9Z)) [Mitochondrial Inner Membrane]
5. Cytidine triphosphate + PA(16:0/16:1(9Z)) => CDP-DG(16:0/16:1(9Z)) + Pyrophosphate; enzyme: Phosphatidate cytidylyltransferase (cdgs-1); EC 2.7.7.41
6. CDP-DG(16:0/16:1(9Z)) + Glycerol 3-phosphate => PGP(16:0/16:1(9Z)) + Cytidine monophosphate; enzyme: CDP-diacylglycerol--glycerol-3-phosphate 3-phosphatidyltransferase (pgs-1); EC 2.7.8.5
7. PGP(16:0/16:1(9Z)) + Water => PG(16:0/16:1(9Z)) + Phosphate; enzyme: Uncharacterized protein (F13D11.3)
8. PG(16:0/16:1(9Z)) + CDP-DG(18:2(9Z,12Z)/20:3(5Z,8Z,11Z)) => Cytidine monophosphate + CL(16:0/16:1(9Z)/18:2(9Z,12Z)/20:3(5Z,8Z,11Z)); enzyme: Probable cardiolipin synthase (CMP-forming) (crls-1)

Linked pathways:
Glycolysis via Dihydroxyacetone phosphate

Proteins:
Probable glycerol-3-phosphate dehydrogenase 2 (gpdh-2, P34517); Probable cardiolipin synthase (CMP-forming) (crls-1, O01916); Uncharacterized protein (F13D11.3, Q19388); CDP-diacylglycerol--glycerol-3-phosphate 3-phosphatidyltransferase (pgs-1, Q9BL79); Phosphatidate cytidylyltransferase (cdgs-1, P53439); Putative 1-acyl-sn-glycerol-3-phosphate acyltransferase acl-1 (acl-1, Q93841); Probable glycerol-3-phosphate acyltransferase, mitochondrial (acl-6, Q22949)

Metabolites:
CDP-DG(16:0/16:1(9Z)); CDP-DG(18:2(9Z,12Z)/20:3(5Z,8Z,11Z)); CL(16:0/16:1(9Z)/18:2(9Z,12Z)/20:3(5Z,8Z,11Z)); Coenzyme A; Cytidine monophosphate; Cytidine triphosphate; Dihydroxyacetone phosphate; Glycerol 3-phosphate; Hydrogen Ion; LPA(16:0/0:0); NAD; NADH; PA(16:0/16:1(9Z)); PG(16:0/16:1(9Z)); PGP(16:0/16:1(9Z)); Palmitoleyl-CoA; Palmityl-CoA; Phosphate; Pyrophosphate; Water

Description:
Cardiolipin (CL) is an important component of the inner mitochondrial membrane where it constitutes about 20% of the total lipid composition. It is essential for the optimal function of numerous enzymes that are involved in mitochondrial energy metabolism (Wikipedia). Cardiolipin biosynthesis occurs mainly in the mitochondria, but there also exists an alternative synthesis route for CDP-diacylglycerol that takes place in the endoplasmic reticulum. This second route may supplement this pathway. All membrane-localized enzymes are coloured dark green in the image. First, dihydroxyacetone phosphate (or glycerone phosphate) from glycolysis is used by the cytosolic enzyme glycerol-3-phosphate dehydrogenase [NAD(+)] to synthesize sn-glycerol 3-phosphate. Second, the mitochondrial outer membrane enzyme glycerol-3-phosphate acyltransferase esterifies an acyl-group to the sn-1 position of sn-glycerol 3-phosphate to form 1-acyl-sn-glycerol 3-phosphate (lysophosphatidic acid or LPA). Third, the enzyme 1-acyl-sn-glycerol-3-phosphate acyltransferase converts LPA into phosphatidic acid (PA or 1,2-diacyl-sn-glycerol 3-phosphate) by esterifying an acyl-group to the sn-2 position of the glycerol backbone. PA is then transferred to the inner mitochondrial membrane to continue cardiolipin synthesis. Fourth, magnesium-dependent phosphatidate cytidylyltransferase catalyzes the conversion of PA into CDP-diacylglycerol. Fifth, CDP-diacylglycerol--glycerol-3-phosphate 3-phosphatidyltransferase synthesizes phosphatidylglycerophosphate (PGP). Sixth, phosphatidylglycerophosphatase and protein-tyrosine phosphatase dephosphorylates PGP to form phosphatidylglycerol (PG). Last, cardiolipin synthase catalyzes the synthesis of cardiolipin by transferring a phosphatidyl group from a second CDP-diacylglycerol to PG.